One subsystem of eciCHO3595_unblocked (LewisLabUCSD/iCHO3K), a genome-scale metabolic model of an organism or community that the file does not name: 22 reactions and 30 genes.
The model file names no subsystems; reactions are grouped by the subsystem or pathway that their identifiers have in BiGG, VMH, KEGG or MetaCyc, so a group may be only a fragment of its pathway.

reaction | equation | compartment | EC | gene rule | PMID
Steroid 17Alpha-Monooxygenase | H+ + o2 + NADPH + pregnenolone → h2o + NADP+ + 17alpha-hydroxypregnenolone | cytosol | - | G_100758683 | -
17Alpha-Hydroxypregnenolone Acetaldehyde-Lyase | 2 H+ + o2 + 2 NADPH + 17alpha-hydroxypregnenolone → 2 h2o + 2 NADP+ + acetaldehyde + dehydroepiandrosterone | cytosol | - | G_100758683 | -
3Beta-Hydroxy-Delta5-Steroid Dehydrogenase | NAD+ + dehydroepiandrosterone → H+ + NADH + androst-5-ene-3,17-dione | cytosol | - | G_100770922 | -
Steroid Delta-Isomerase | androst-5-ene-3,17-dione → androst-4-ene-3,17-dione | cytosol | - | G_100767530 | -
Delta4-3-Oxosteroid 5Beta-Reductase | H+ + NADPH + androst-4-ene-3,17-dione ⇌ NADP+ + 5alpha-androstane-3,17-dione | cytosol | - | G_100770348 | -
3 (Or 17)Alpha-Hydroxysteroid Dehydrogenase | H+ + NADH + 5alpha-androstane-3,17-dione → NAD+ + androsterone | cytosol | - | G_100770100 | -
3 (Or 17)Alpha-Hydroxysteroid Dehydrogenase | H+ + NADPH + 5alpha-androstane-3,17-dione → NADP+ + androsterone | cytosol | - | G_100770100 | -
Alcohol Sulfotransferase | 3'-phosphoadenosine 5'-phosphosulfate; (2r,3s,4r,5r)-5-(6-amino-9h-purin-9-yl)-4-hydroxy-2-({[(sulfonatooxy)phosphinato]oxy}methyl)oxolan-3-yl phosphate + 17alpha-hydroxypregnenolone → H+ + adenosine 3',5'-bismonophosphate + 17alpha-hydroxypregnenolone sulfate | cytosol | - | G_100774216 | -
3Beta-Hydroxy-Delta5-Steroid Dehydrogenase | NAD+ + 17alpha-hydroxypregnenolone → H+ + NADH + pregn-5-ene-3,20-dione-17-ol | cytosol | - | G_100770922 | -
Steroid Delta-Isomerase | pregn-5-ene-3,20-dione-17-ol → 17alpha-hydroxyprogesterone | cytosol | - | G_100767530 | -
3Beta-Hydroxy-Delta5-Steroid Dehydrogenase | NAD+ + dehydroepiandrosterone → H+ + NADH + androst-5-ene-3,17-dione | endoplasmic reticulum | - | G_100770922 | -
Steroid Delta-Isomerase | androst-5-ene-3,17-dione → androst-4-ene-3,17-dione | endoplasmic reticulum | - | G_100767530 | -
3-Oxo-5Alpha-Steroid 4-Dehydrogenase (NADP+) | H+ + NADPH + tststerone c → NADP+ + 17beta-hydroxy-5alpha-androstan-3-one | cytosol | - | G_100766917 or G_100770660 or G_100761447 | -
RE3108 | NADP+ + 5alpha-androstane-3alpha,17beta-diol ⇌ H+ + NADPH + 17beta-hydroxy-5alpha-androstan-3-one | cytosol | - | G_100752553 | -
Steryl-Sulfatase | 2 H+ + sulfate + 17beta-hydroxy-5alpha-androstan-3-one ⇌ h2o + 5alpha-dihydrotestosterone sulfate | cytosol | - | G_113838854 | -
Unspecific Monooxygenase | 2 H+ + o2 + tststerone c → h2o + w hydroxy testosterone; 19-hydroxytestosterone | cytosol | - | G_100766524 or G_100750508 or G_100754462 or G_100765891 or G_100765057 or G_100769024 or G_100759241 or G_100751269 or G_100755851 or G_100769255 or G_100761779 or G_100754177 or G_100772193 or G_100766854 or G_100771787 or G_100772358 or G_100774146 | -
RE1587 | H+ + o2 + NADPH + estrone cytosol → h2o + NADP+ + 2-hydroxyestrone | cytosol | 1.14.14.1 | G_100755851 and G_107976996 | -
RE1630 | s-adenosyl-l-methionine + 2-hydroxyestrone ⇌ H+ + s-adenosyl-l-homocysteine + 2-methoxyestrone | cytosol | 2.1.1.6 | G_100770626 | -
RE2386 | s-adenosyl-l-methionine + 2-hydroxyestradiol-17beta ⇌ H+ + s-adenosyl-l-homocysteine + 2-methoxyestradiol-17beta | cytosol | 2.1.1.6 | G_100770626 | -
RE1632 | H+ + o2 + NADPH + estradiol c → h2o + NADP+ + 4,17 dihydroxy estradiol | cytosol | - | (G_100751269 or G_100755851 or G_100759241) and G_107976996 | -
RE2235 | H+ + o2 + NADPH + estrone cytosol → h2o + NADP+ + 16alpha-hydroxyestrone | cytosol | 1.14.13.-, 1.14.14.1 | G_100751269 | -
RE3013 | H+ + o2 + NADPH + estradiol c → h2o + NADP+ + 2-hydroxyestradiol-17beta | cytosol | 1.14.14.1 | G_100758683 | -

Subsystem: ANDROGEN AND ESTROGEN SYNTHESIS AND METABOLISM